A KEGG organism pathway
Organism: Bacillus subtilis QB928 (Prokaryotes > Bacteria > Bacilli > Bacillus)
Projected from a reference pathway through KEGG orthologs, so not all of it need apply to this organism.

[Interactions and regulation (reference wiring, genes placed by orthology)]
- Orthophosphate is linked to the complex of pstBB/pstBA + pstA + pstC + pstS (relation type not given).
- Teichoic acid is linked to the complex of tagH + tagG (relation type not given).
- Alkanesulfonate is linked to the complex of ssuB + ssuC + ssuA (relation type not given).
- L-Aspartate/L-Glutamate/L-Glutamine is linked to the complex of glnH + glnM/glnP + glnQ (relation type not given).
- Sodium cation is linked to the complex of natA + natB (relation type not given).
- Molybdate is linked to the complex of yvgM + yvgL (relation type not given).
- L-Cystine is linked to the complex of tcyC + yckA/tcyB + yckB/tcyA (relation type not given).
- L-Cystine is linked to the complex of tcyN + tcyM + tcyL + tcyK + tcyJ (relation type not given).
- Bacitracin is linked to the complex of bceA + bceB (relation type not given).
- L-Arginine/L-Lysine/L-Histidine is linked to the complex of artP + artQ + artR (relation type not given).
- S-Methyl-L-cysteine is linked to the complex of yxeO + yxeN + yxeM (relation type not given).
- Maltose/Maltodextrin is linked to yurJ/msmX (relation type not given).
- Betaine/Choline/L-Proline is linked to the complex of opuAA + opuAB + opuAC (relation type not given).
- Betaine/Choline/L-Proline is linked to the complex of opuBA/opuCA + opuBD group (opuBD, opuBB, opuCD, opuCB) + opuBC/opuCC (relation type not given).
- Galactose oligosaccharide/Cyclomaltodextrin/Maltodextrin is linked to the complex of yurJ/msmX + ganQ/mdxG + ganP/mdxF + cycB/mdxE (relation type not given).
- Melibiose/Raffinose/Isomaltotriose is linked to the complex of yurJ/msmX + amyC/frlM + amyD/frlN + msmE/frlO (relation type not given).
- Mannitol/D-Sorbitol is linked to yurJ/msmX (relation type not given).
- D-Methionine is linked to the complex of metN + metP + yhcJ/metQ (relation type not given).
- Sucrose/Maltose/alpha,alpha-Trehalose is linked to yurJ/msmX (relation type not given).
- Aldotetraouronic acid is linked to the complex of lplC + lplB + lplA (relation type not given).
- Oligopeptide is linked to the complex of oppF + oppD + oppC + oppB + oppA (relation type not given).
- Dipeptide is linked to the complex of dppD + dppC + dppB + dppE (relation type not given).
- Cellobiose is linked to yurJ/msmX (relation type not given).
- alpha-1,5-L-Arabinobiose/alpha-1,5-L-Arabinotriose/alpha-1,5-L-Arabinotetraose is linked to the complex of yurJ/msmX + araQ + araP + araN (relation type not given).
- Chitobiose is linked to yurJ/msmX (relation type not given).
- Fe(III)dicitrate is linked to the complex of yfmC + yfmD + yfmF + yfmE (relation type not given).
- D-Glucose/D-Mannose is linked to yurJ/msmX (relation type not given).
- Adenosine/Inosine/Uridine is linked to the complex of yufN + yufQ + yufO + yufP (relation type not given).
- Zinc cation is linked to the complex of znuC + znuB + znuA/yrpE (relation type not given).
- Zinc cation/Manganese/Fe2+ is linked to the complex of mntB + mntD + mntC + mntA (relation type not given).
- AI-2/D-Ribose/D-Xylose is linked to the complex of rbsA + rbsC + rbsB (relation type not given).
- Biotin is linked to bioY/bioYB (relation type not given).
- Biotin is linked to the complex of ecfT/thiX + ecfA + bioY/bioYB + ecfAB (relation type not given).

[Genes]
- ssuA (B657_08840): Aliphatic sulfonate ABC transporter (bindinglipoprotein) [K15553]
- ssuC (B657_08850): Aliphatic sulfonate ABC transporter (permease) [K15554]
- ssuB (B657_08830): Aliphatic sulfonate ABC transporter (ATP-bindingprotein) [K15555; EC 7.6.2.14]
- yvgL (B657_33380): Putative molybdate-binding lipoprotein [K02020]
- yvgM (B657_33390): Putative molybdenum transport permease [K02018]
- opuAC (B657_03000): Glycine betaine ABC transporter [K02002]
- opuAB (B657_02990): Glycine betaine ABC transporter (permease) [K02001]
- opuAA (B657_02980): Glycine betaine ABC transporter (ATP-bindingprotein) [K02000; EC 7.6.2.9]
- opuBC (B657_33710): Choline ABC transporter (choline-bindinglipoprotein) [K05845]
- opuCC (B657_33810): Glycine betaine/carnitine/choline/choline sulfateABC [K05845]
- opuBD (B657_33700): Choline ABC transporter (permease) [K05846]
- opuBB (B657_33720): Choline ABC transporter (permease) [K05846]
- opuCD (B657_33800): Glycine betaine/carnitine/choline/choline sulfateABC [K05846]
- opuCB (B657_33820): Glycine betaine/carnitine/choline/choline sulfateABC [K05846]
- opuBA (B657_33730): Choline ABC transporter (ATP-binding protein) [K05847; EC 7.6.2.9]
- opuCA (B657_33830): Glycine betaine/carnitine/choline/choline sulfateABC [K05847; EC 7.6.2.9]
- yurJ (B657_32550): Putative multiple sugar ABC transporter(ATP-binding protein) [K10112; EC 7.5.2.-]
- msmX (B657_38810): Multiple sugar-binding transporter ATP-bindingprotein [K10112; EC 7.5.2.-]
- cycB (B657_34160): Cyclodextrin-binding lipoprotein [K15770]
- mdxE (B657_34610): Maltose/maltodextrin-binding lipoprotein [K15770]
- ganP (B657_34150): Arabinogalactan oligomer permease [K15771]
- mdxF (B657_34600): Maltodextrin ABC transport system (permease) [K15771]
- ganQ (B657_34140): Arabinogalactan oligomer permease [K15772]
- mdxG (B657_34590): Maltodextrin ABC transporter (permease) [K15772]
- msmE (B657_30270): Multiple sugar-binding lipoprotein [K10117]
- frlO (B657_32600): Fructose amino acid-binding lipoprotein [K10117]
- amyD (B657_30280): Carbohydrate ABC transporter (permease) [K10118]
- frlN (B657_32590): Fructose-amino acid permease [K10118]
- amyC (B657_30290): Maltose and multiple sugars ABC transporter(permease) [K10119]
- frlM (B657_32580): Fructose-amino acid permease [K10119]
- lplA (B657_07100): Lipoprotein [K17318]
- lplB (B657_07110): Putative ABC transporter (permease) [K17319]
- lplC (B657_07120): Putative ABC transporter (permease) [K17320]
- araN (B657_28750): Sugar-binding lipoprotein [K17234]
- araP (B657_28740): Arabinose/arabinan permease [K17235]
- araQ (B657_28730): Arabinose/arabinan permease [K17236]
- yufN (B657_31540): Putative lipoprotein [K07335]
- yufP (B657_31560): Putative permease of ABC transporter [K23535]
- yufQ (B657_31570): Putative permease of ABC transporter [K23536]
- yufO (B657_31550): Putative carbohydrate ABC transporter (ATP-bindingprotein) [K23537]
- rbsB (B657_35960): Ribose ABC transporter (ribose-bindinglipoprotein) [K10439]
- rbsC (B657_35950): Ribose ABC transporter (permease) [K10440]
- rbsA (B657_35940): Ribose ABC transporter (ATP-binding protein) [K10441; EC 7.5.2.7]
- rbsD (B657_35930): Ribose ABC transporter (membrane bound ribosebinding) [K06726; EC 5.4.99.62]
- pstS (B657_24990): Phosphate ABC transporter (binding lipoprotein) [K02040]
- pstC (B657_24980): Phosphate ABC transporter (permease) [K02037]
- pstA (B657_24970): Phosphate ABC transporter (permease) [K02038]
- pstBB (B657_24950): Phosphate ABC transporter (ATP-binding protein) [K02036; EC 7.3.2.1]
- pstBA (B657_24960): Phosphate ABC transporter (ATP-binding protein) [K02036; EC 7.3.2.1]
- glnH (B657_27440): Glutamine ABC transporter (glutamine-bindinglipoprotein) [K10039]
- glnM (B657_27450): Glutamine ABC transporter (permease) [K10040]
- glnP (B657_27460): Glutamine ABC transporter (permease) [K10040]
- glnQ (B657_27430): Glutamine ABC transporter (ATP-binding protein) [K10041; EC 7.4.2.1]
- yckB (B657_03380): Putative ABC transporter (binding lipoprotein) [K02424]
- tcyA (B657_03610): Cystine ABC transporter (substrate-bindinglipoprotein) [K02424]
- yckA (B657_03370): Putative ABC transporter (permease) [K10009]
- tcyB (B657_03600): Cystine ABC transporter (permease) [K10009]
- tcyC (B657_03590): Cystine ABC transporter (ATP-binding protein) [K10010; EC 7.4.2.1]
- tcyJ (B657_29380): Sulfur containing amino acid ABC transporter binding lipoprotein [K16956]
- tcyK (B657_29370): Sulfur-containing amino acid ABC transporter binding lipoprotein [K16957]
- tcyL (B657_29360): Sulfur-containing amino acid ABC transporter(permease) [K16958]
- tcyM (B657_29350): Sulfur-containing amino acid ABC transporter(permease) [K16959]
- tcyN (B657_29340): Sulfur-containing amino-acid ABC transporter (ATP-binding protein) [K16960; EC 7.4.2.1]
- yxeM (B657_39500): Putative ABC transporter (binding lipoprotein) [K16961]
- yxeN (B657_39490): Putative ABC transporter (permease) [K16962]
- yxeO (B657_39480): Putative ABC transporter (ATP-binding protein) [K16963]
- artP (B657_23980): High affinity arginine ABC transporter bindinglipoprotein [K23059]
- artQ (B657_23970): High affinity arginine ABC transporter(permease) [K17077]
- artR (B657_23960): High affinity arginine ABC transporter (ATP-bindingprotein) [K23060; EC 7.4.2.1]
- yhcJ (B657_09110): Putative ABC transporter (binding lipoprotein) [K02073]
- metQ (B657_32730): Methionine ABC transporter, substrate bindinglipoprotein [K02073]
- metP (B657_32740): Methionine ABC transporter, permease component [K02072]
- metN (B657_32750): Methionine ABC transporter (ATP-binding protein) [K02071]
- oppA (B657_11430): Oligopeptide ABC transporter (bindinglipoprotein) [K15580]
- oppB (B657_11440): Oligopeptide ABC transporter (permease) [K15581]
- oppC (B657_11450): Oligopeptide ABC transporter (permease) [K15582]
- oppD (B657_11460): Oligopeptide ABC transporter (ATP-bindingprotein) [K15583]
- oppF (B657_11470): Oligopeptide ABC transporter (ATP-bindingprotein) [K10823]
- dppE (B657_12960): Dipeptide ABC transporter (dipeptide-bindinglipoprotein) [K16199]
- dppB (B657_12930): Dipeptide ABC transporter (permease) [K16200]
- dppC (B657_12940): Dipeptide ABC transporter (permease) [K16201]
- dppD (B657_12950): Dipeptide ABC transporter (ATP-binding protein) [K16202]
- yfmC (B657_07520): Iron-dicitrate ABC transporter (bindinglipoprotein) [K23181]
- yfmE (B657_07500): Iron-dicitrate ABC transporter (permease) [K23182]
- yfmD (B657_07510): Iron-dicitrate ABC transporter (permease) [K23183]
- yfmF (B657_07490): Iron-dicitrate ABC transporter (ATP-bindingprotein) [K23184; EC 7.2.2.18]
- znuA (B657_02850): Zn(II)-binding lipoprotein [K09815]
- yrpE (B657_26830): Putative lipoprotein [K09815]
- znuB (B657_02870): High affinity Zn(II) ABC transporter (permease) [K09816]
- znuC (B657_02860): Zn(II) transporter (ATP-binding protein) [K09817; EC 7.2.2.20]
- mntA (B657_30770): Manganese ABC transporter (manganese bindinglipoprotein) [K11707]
- mntC (B657_30750): Manganese ABC transporter (permease) [K11708]
- mntD (B657_30740): Manganese ABC transporter (permease) [K11709]
- mntB (B657_30760): Manganese ABC transporter (ATP-binding protein) [K11710; EC 7.2.2.5]
- bioY (B657_10370): Biotin transporter [K03523]
- bioYB (B657_32030): Putative biotin transporter [K03523]
- ecfT (B657_01470): Component of the influx ECF transporters [K16785]
- thiX (B657_13210): Thiamine transporter, permease component [K16785]
- ecfA (B657_01450): Energizing coupling factor of ABC influxtransporter [K16786; EC 7.-.-.-]
- ecfAB (B657_01460): Energizing coupling factor of ABC influxtransporter [K16787; EC 7.-.-.-]
- tagG (B657_35710): Teichoic acid precursors permease [K09692]
- tagH (B657_35700): ATP-binding teichoic acid precursor transportercomponent [K09693; EC 7.5.2.4]
- natB (B657_02760): Na+ ABC efflux transporter (permease) [K09696]
- natA (B657_02750): Na+ ABC efflux transporter (ATP-binding protein) [K09697; EC 7.2.2.4]
- bceB (B657_30370): ABC transporter (permease) [K11632]
- bceA (B657_30380): Bacitracin ABC efflux transporter (ATP-bindingprotein) [K11631]
- yydJ (B657_40140): Putative permease for export of a regulatorypeptide [K16916]
- yydI (B657_40150): ABC transporter (ATP-binding protein) [K16917]
- ftsX (B657_35250): Cell-division ABC transporter [K09811]
- ftsE (B657_35260): Cell-division ABC transporter (ATP-bindingprotein) [K09812]
- ytrF (B657_30410): Metabolite permease [K16918]
- ytrD (B657_30430): ABC transporter, permease component [K16919]
- ytrC (B657_30440): ABC transporter, permease component [K16919]
- ytrB (B657_30450): ABC transporter (ATP-binding protein) [K16921]
- ytrE (B657_30420): ABC transporter (ATP-binding protein) [K16920]
- yheI (B657_09710): ABC transporter (ATP-binding protein) involved in the initiation [K18889]
- yknU (B657_14320): Putative ABC transporter (ATP-binding protein) [K18889]
- yknV (B657_14330): Putative ABC transporter (ATP-binding protein) [K18890]
- bmrA (B657_34820): Efflux transporter (ATP-binding and permeaseprotein) [K18104; EC 7.6.2.2]
- malQ (B657_08210): Maltose and maltodextrin ABC transporter subunit(ATP-binding protein) [K18887]
- yfiC (B657_08220): Putative ABC transporter (ATP-binding protein) [K18888]
- sunT (B657_21470): Sublancin 168 lantibiotic transporter [K20344]
- cydD (B657_38730): ABC membrane transporter (ATP-binding protein)required [K16012]
- cydC (B657_38740): ABC membrane transporter (ATP-binding protein)required [K16013]
- vmlR (B657_05610): ATP-binding cassette efflux transporter [K18231]

This pathway is ABC transporters - Bacillus subtilis QB928.
KEGG pathway bsq02010
Class: Environmental Information Processing > Membrane transport

The ATP-binding cassette (ABC) transporters form one of the largest known protein families, and are widespread in bacteria, archaea, and eukaryotes. They couple ATP hydrolysis to active transport of a wide variety of substrates such as ions, sugars, lipids, sterols, peptides, proteins, and drugs. The structure of a prokaryotic ABC transporter usually consists of three components; typically two integral membrane proteins each having six transmembrane segments, two peripheral proteins that bind and hydrolyze ATP, and a periplasmic (or lipoprotein) substrate-binding protein. Many of the genes for the three components form operons as in fact observed in many bacterial and archaeal genomes. On the other hand, in a typical eukaryotic ABC transporter, the membrane spanning protein and the ATP-binding protein are fused, forming a multi-domain protein with the membrane-spanning domain (MSD) and the nucleotide-binding domain (NBD).
